# Citrate cycle (TCA cycle) - Flavobacterium psychrophilum Z2
KEGG pathway fpsz00020
Organism: Flavobacterium psychrophilum Z2 (Prokaryotes > Bacteria > Bacteroidota > Flavobacterium)
The steps and any description are KEGG's general ones. This genome's genes are matched to them by orthology.
Class: Metabolism > Carbohydrate metabolism

The citrate cycle (TCA cycle, Krebs cycle) is an important aerobic pathway for the final steps of the oxidation of carbohydrates and fatty acids. The cycle starts with acetyl-CoA, the activated form of acetate, derived from glycolysis and pyruvate oxidation for carbohydrates and from beta oxidation of fatty acids. The two-carbon acetyl group in acetyl-CoA is transferred to the four-carbon compound of oxaloacetate to form the six-carbon compound of citrate. In a series of reactions two carbons in citrate are oxidized to CO2 and the reaction pathway supplies NADH for use in the oxidative phosphorylation and other metabolic processes. The pathway also supplies important precursor metabolites including 2-oxoglutarate. At the end of the cycle the remaining four-carbon part is transformed back to oxaloacetate. According to the genome sequence data, many organisms seem to lack genes for the full cycle, but contain genes for specific segments.

Citrate cycle (TCA cycle, Krebs cycle) (module M00009, complete in this genome)
Step 1: Acetyl-CoA + Oxaloacetate <=> Citrate. Citrate + CoA <=> Acetyl-CoA + H2O + Oxaloacetate (R00351, EC 2.3.3.1). Catalysed by citrate synthase: gltA (AMR72_13755).
Step 2: Citrate <=> Isocitrate. Citrate <=> cis-Aconitate + H2O (R01325, EC 4.2.1.3). Catalysed by aconitate hydratase: AMR72_06115. Then: Isocitrate <=> cis-Aconitate + H2O (R01900, EC 4.2.1.3). Catalysed by aconitate hydratase: AMR72_06115. Alternatively: Citrate <=> Isocitrate (R01324, EC 4.2.1.3). Catalysed by aconitate hydratase: AMR72_06115.
Step 3: Isocitrate => 2-Oxoglutarate. Isocitrate + NADP+ <=> Oxalosuccinate + NADPH + H+ (R01899, EC 1.1.1.42). Catalysed by isocitrate dehydrogenase: AMR72_04360. Then: Oxalosuccinate <=> 2-Oxoglutarate + CO2 (R00268, EC 1.1.1.42). Catalysed by isocitrate dehydrogenase: AMR72_04360. Alternatively: Isocitrate + NADP+ <=> 2-Oxoglutarate + CO2 + NADPH + H+ (R00267, EC 1.1.1.42). Catalysed by isocitrate dehydrogenase: AMR72_04360.
Step 4: 2-Oxoglutarate + Enzyme N6-(lipoyl)lysine => [Dihydrolipoyllysine-residue succinyltransferase] S-succinyldihydrolipoyllysine. 2-Oxoglutarate + Thiamin diphosphate <=> 3-Carboxy-1-hydroxypropyl-ThPP + CO2 (R00621, EC 1.2.4.2). Catalysed by 2-oxoglutarate dehydrogenase E1 component: AMR72_08690. Then: 3-Carboxy-1-hydroxypropyl-ThPP + Enzyme N6-(lipoyl)lysine <=> [Dihydrolipoyllysine-residue succinyltransferase] S-succinyldihydrolipoyllysine + Thiamin diphosphate (R03316, EC 1.2.4.2). Catalysed by 2-oxoglutarate dehydrogenase E1 component: AMR72_08690. Alternatively: 2-Oxoglutarate + Enzyme N6-(lipoyl)lysine <=> [Dihydrolipoyllysine-residue succinyltransferase] S-succinyldihydrolipoyllysine + CO2 (R01700, EC 1.2.4.2). Catalysed by 2-oxoglutarate dehydrogenase E1 component: AMR72_08690.
Step 5: [Dihydrolipoyllysine-residue succinyltransferase] S-succinyldihydrolipoyllysine <=> Succinyl-CoA + Enzyme N6-(dihydrolipoyl)lysine. Succinyl-CoA + Enzyme N6-(dihydrolipoyl)lysine <=> CoA + [Dihydrolipoyllysine-residue succinyltransferase] S-succinyldihydrolipoyllysine (R02570, EC 2.3.1.61). Catalysed by 2-oxoglutarate dehydrogenase E2 component (dihydrolipoamide succinyltransferase): AMR72_14810, AMR72_08685.
Step 6: Enzyme N6-(dihydrolipoyl)lysine <=> Enzyme N6-(lipoyl)lysine. Enzyme N6-(dihydrolipoyl)lysine + NAD+ <=> Enzyme N6-(lipoyl)lysine + NADH + H+ (R07618, EC 1.8.1.4). Catalysed by dihydrolipoyl dehydrogenase: AMR72_17905, AMR72_01225.
Step 7: Succinyl-CoA <=> Succinate. ATP + Succinate + CoA <=> ADP + Orthophosphate + Succinyl-CoA (R00405, EC 6.2.1.5). Catalysed by succinyl-CoA synthetase alpha subunit: AMR72_01105; succinyl-CoA synthetase beta subunit: sucC (AMR72_00190).
Step 8: Succinate <=> Fumarate. Quinone + Succinate <=> Hydroquinone + Fumarate (R02164, EC 1.3.5.1). Catalysed by succinate dehydrogenase flavoprotein subunit: sdhA (AMR72_11240); succinate dehydrogenase iron-sulfur subunit: AMR72_11245; succinate dehydrogenase cytochrome b subunit: AMR72_11235.
Step 9: Fumarate <=> (S)-Malate. (S)-Malate <=> Fumarate + H2O (R01082, EC 4.2.1.2). Catalysed by fumarate hydratase, class II: fumC (AMR72_03445).
Step 10: (S)-Malate => Oxaloacetate. (S)-Malate + NAD+ <=> Oxaloacetate + NADH + H+ (R00342, EC 1.1.1.37). Catalysed by malate dehydrogenase: AMR72_04740. Alternatively: (S)-Malate + Quinone <=> Oxaloacetate + Hydroquinone (R00361, EC 1.1.5.4). Catalysed by malate dehydrogenase (quinone): AMR72_04985.

Pyruvate oxidation, pyruvate => acetyl-CoA (module M00307, complete in this genome)
Step 1: Pyruvate + Thiamin diphosphate => 2-(alpha-Hydroxyethyl)thiamine diphosphate. Pyruvate + Thiamin diphosphate <=> 2-(alpha-Hydroxyethyl)thiamine diphosphate + CO2 (R00014, EC 1.2.4.1). Catalysed by pyruvate dehydrogenase E1 component subunit alpha: AMR72_13245; pyruvate dehydrogenase E1 component subunit beta: AMR72_07315.
Step 2: 2-(alpha-Hydroxyethyl)thiamine diphosphate + Enzyme N6-(lipoyl)lysine <=> [Dihydrolipoyllysine-residue acetyltransferase] S-acetyldihydrolipoyllysine + Thiamin diphosphate (R03270, EC 1.2.4.1). Catalysed by pyruvate dehydrogenase E1 component subunit alpha: AMR72_13245; pyruvate dehydrogenase E1 component subunit beta: AMR72_07315.
Step 3: [Dihydrolipoyllysine-residue acetyltransferase] S-acetyldihydrolipoyllysine <=> Acetyl-CoA + Enzyme N6-(dihydrolipoyl)lysine. Acetyl-CoA + Enzyme N6-(dihydrolipoyl)lysine <=> CoA + [Dihydrolipoyllysine-residue acetyltransferase] S-acetyldihydrolipoyllysine (R02569, EC 2.3.1.12). Catalysed by pyruvate dehydrogenase E2 component (dihydrolipoyllysine-residue acetyltransferase): AMR72_13250.
  Alternative to steps 1-3: Pyruvate => Acetyl-CoA. Pyruvate + CoA + NAD+ <=> Acetyl-CoA + CO2 + NADH + H+ (R00209, EC 1.2.1.104). Catalysed by pyruvate dehydrogenase E1 component subunit alpha: AMR72_13245; pyruvate dehydrogenase E1 component subunit beta: AMR72_07315; dihydrolipoyl dehydrogenase: AMR72_17905, AMR72_01225; pyruvate dehydrogenase E2 component (dihydrolipoyllysine-residue acetyltransferase): AMR72_13250.
Step 4: Enzyme N6-(dihydrolipoyl)lysine <=> Enzyme N6-(lipoyl)lysine. Reaction R07618 (AMR72_17905, AMR72_01225), as in step 6 of module M00009.

Further reactions
  Oxaloacetate => Phosphoenolpyruvate. ATP + Oxaloacetate <=> ADP + Phosphoenolpyruvate + CO2 (R00341, EC 4.1.1.49). Catalysed by phosphoenolpyruvate carboxykinase (ATP): AMR72_08175.

Compounds on the reference map, across all species
Pyruvate; Acetyl-CoA; 2-Oxoglutarate; Oxaloacetate; Succinate; Thiamin diphosphate; Phosphoenolpyruvate; Succinyl-CoA; Fumarate; (S)-Malate; Citrate; Isocitrate; cis-Aconitate; 2-(alpha-Hydroxyethyl)thiamine diphosphate; Oxalosuccinate; 3-Carboxy-1-hydroxypropyl-ThPP; Enzyme N6-(lipoyl)lysine; Enzyme N6-(dihydrolipoyl)lysine; [Dihydrolipoyllysine-residue succinyltransferase] S-succinyldihydrolipoyllysine; [Dihydrolipoyllysine-residue acetyltransferase] S-acetyldihydrolipoyllysine

Modules complete in this genome
  Citrate cycle, first carbon oxidation, oxaloacetate => 2-oxoglutarate (M00010)
  Citrate cycle, second carbon oxidation, 2-oxoglutarate => oxaloacetate (M00011)
  Gluconeogenesis, oxaloacetate => fructose-6P (M00003)
  Citrate cycle (TCA cycle, Krebs cycle) (M00009)
  Pyruvate oxidation, pyruvate => acetyl-CoA (M00307)

Related pathways
  Glycolysis / Gluconeogenesis; Ascorbate and aldarate metabolism; Fatty acid biosynthesis; Fatty acid degradation; Oxidative phosphorylation; Arginine biosynthesis; Alanine, aspartate and glutamate metabolism; Valine, leucine and isoleucine degradation; Tyrosine metabolism; D-Amino acid metabolism; Glyoxylate and dicarboxylate metabolism
